Ubiquinone and other terpenoid-quinone biosynthesis in Acinetobacter beijerinckii CIP 110307
Subsystem of 1217648.3 (emmamglass/ProbioticsAndWomensHealth), a genome-scale metabolic model of Acinetobacter beijerinckii CIP 110307. It holds 25 reactions and 32 genes.
The model file names no subsystems; reactions are grouped by the subsystem or pathway that their identifiers have in BiGG, VMH, KEGG or MetaCyc, so a group may be only a fragment of its pathway.
Gene identifiers with a prefix, such as ads:FPL17_10950, appear to be sequence matches in KEGG and can belong to other species.

- L-Tyrosine + 2-Oxoglutarate ⇌ p-hydroxyphenylpyruvate + L-Glutamate in the cytosol. Tyrosine Transaminase (EC 2.6.1.1, 2.6.1.5, 2.6.1.57), encoded by ads:FPL17_10950 or ajn:BVL33_07125 or ajn:BVL33_00865.
- O2 + p-hydroxyphenylpyruvate → Homogentisate + CO2 in the cytosol. 4-Hydroxyphenylpyruvate-Dioxygenase-Rxn.E (EC 1.13.11.27), encoded by ahl:AHTJS_12675.
- 2dmmq7 + S-Adenosyl-L-methionine ⇌ S-Adenosyl-homocysteine + H+ + mql7 in the cytosol. S-Adenosyl-L-Methione:Demethylmenaquinone Methyltransferase (EC 2.1.1.163), encoded by mac:MA_1319 or fgi:OP10G_1873 or lan:Lacal_0522 or ahl:AHTJS_14715 or spik:EXU85_17920.
- 2-Polyprenyl-6-methoxy-1,4-benzoquinone + S-Adenosyl-L-methionine ⇌ 2-Polyprenyl-3-methyl-6-methoxy-1,4-benzoquinone + S-Adenosyl-homocysteine + H+ in the cytosol. R08774 (EC 2.1.1.201), encoded by mac:MA_1319 or fgi:OP10G_1873 or lan:Lacal_0522 or ahl:AHTJS_14715 or spik:EXU85_17920.
- Demethylmenaquinol + S-Adenosyl-L-methionine ⇌ S-Adenosyl-homocysteine + H+ + Menaquinol in the cytosol. S-adenosyl-L-methione:demethylmenaquinol methyltransferase (EC 2.1.1.163), encoded by mac:MA_1319 or fgi:OP10G_1873 or lan:Lacal_0522 or ahl:AHTJS_14715 or spik:EXU85_17920.
- 2-Octaprenyl-3-methyl-5-hydroxy-6-methoxy-1,4-benzoquinone + S-Adenosyl-L-methionine ⇌ Ubiquinone-8 + S-Adenosyl-homocysteine + 3 H+ in the cytosol. R05614 (EC 2.1.1.64), encoded by ajn:BVL33_01085 or bpe:BP0942.
- 2-Octaprenyl-6-hydroxyphenol + S-Adenosyl-L-methionine ⇌ 2-Octaprenyl-6-methoxyphenol + S-Adenosyl-homocysteine + H+ in the cytosol. S-Adenosyl-L-Methionine:3-(All-Trans-Octaprenyl)Benzene-1,2-Diol 2-O-Methyltransferase (EC 2.1.1.222), encoded by ajn:BVL33_01085 or bpe:BP0942.
- 3-Polyprenylcatechol + S-Adenosyl-L-methionine ⇌ 2-Polyprenyl-6-methoxyphenol + S-Adenosyl-homocysteine + H+ in the cytosol. S-Adenosyl-L-Methionine:3-Polyprenylcatechol 1-O-Methyltransferase; (EC 2.1.1.-, 2.1.1.222), encoded by ajn:BVL33_01085 or bpe:BP0942.
- S-Adenosyl-L-methionine + 2-Polyprenyl-3-methyl-5-hydroxy-6-methoxy-1,4-benzoquinone ⇌ S-Adenosyl-homocysteine + Q in the cytosol. R08781 (EC 2.1.1.114, 2.1.1.64), encoded by ajn:BVL33_01085 or bpe:BP0942.
- O2 + 2-Polyprenyl-6-methoxyphenol ⇌ 2-Polyprenyl-6-methoxy-1,4-benzoquinone + H2O in the cytosol. R08773 (EC 1.14.13.-), encoded by ads:FPL17_00985.
- mql7 + NADH + H+ ⇌ Menaquinol + NAD in the cytosol. Nadh:Menaquinone Oxidoreductase (EC 1.6.5.2), encoded by ads:FPL17_07655 or esj:SJ05684_b55300 or ncn:BZZ01_16035 or ajn:BVL33_00220 or ads:FPL17_16765 or ahl:AHTJS_07745 or ads:FPL17_10000 or ads:FPL17_18740 or dat:HRM2_16600.
- 2-Polyprenyl-3-methyl-6-methoxy-1,4-benzoquinone + NADPH + O2 ⇌ 2-Polyprenyl-3-methyl-5-hydroxy-6-methoxy-1,4-benzoquinone + H2O + NADP in the cytosol. R08775 (EC 1.14.13.-), encoded by ads:FPL17_03540.
- 2-Octaprenyl-6-methoxy-1,4-benzoquinone + S-Adenosyl-L-methionine → 2-Octaprenyl-3-methyl-6-methoxy-1,4-benzoquinone + S-Adenosyl-homocysteine + H+ in the cytosol. rxn03397_c (EC 2.1.1.201), encoded by mac:MA_1319 or fgi:OP10G_1873 or lan:Lacal_0522 or ahl:AHTJS_14715 or spik:EXU85_17920.
- Demethylphylloquinone + S-Adenosyl-L-methionine → Vitamin K1 + S-Adenosyl-homocysteine + H+ in the cytosol. rxn04674 (EC 2.1.1.163), encoded by mac:MA_1319 or fgi:OP10G_1873 or lan:Lacal_0522 or ahl:AHTJS_14715 or spik:EXU85_17920.
- 4-Hydroxybenzoyl-CoA + H2O → 4-Hydroxybenzoate + CoA + H+ in the cytosol. 4-Hydroxybenzoyl-CoA hydrolase (EC 3.1.2.23), encoded by tmz:Tmz1t_2489 or pbm:CL52_13830 or zal:AZF00_05625.
- 4-Hydroxybenzoate + Farnesylfarnesylgeraniol → 3-Octaprenyl-4-hydroxybenzoate + PPi + H+ in the cytosol. All-Trans-Octaprenyl-Diphosphate:4-Hydroxybenzoate 3-Octaprenyltransferase (EC 2.5.1.-, 2.5.1.39), encoded by ahl:AHTJS_10190.
- Polyprenyl diphosphate + 4-Hydroxybenzoate ⇌ 4-Hydroxy-3-polyprenylbenzoate + PPi + H+ in the cytosol. Polyisopentenylpyrolinate:4-hydroxybenzoate nonaprenyltransferase (EC 2.5.1.-, 2.5.1.39), encoded by ahl:AHTJS_10190.
- Dehypoxanthine futalosine → Cyclic de-hypoxanthine futalosine + 2 H+ in the cytosol. R08588 (EC 1.21.-.-), encoded by tts:Ththe16_1102.
- 1,4-Dihydroxy-2-naphthoyl-CoA + H2O → 1-4-Dihydroxy-2-naphthoate + CoA + H+ in the cytosol. 1,4-dihydroxy-2-naphthoyl-CoA hydrolase (EC 3.1.2.28), encoded by ney:NCS13_1_0163.
- 2-Octaprenylphenol + NADPH + O2 + H+ → 2-Octaprenyl-6-hydroxyphenol + H2O + NADP in the cytosol. rxn03394 (EC 1.14.13.-), encoded by ads:FPL17_00990.
- 2-Polyprenylphenol + NADPH + O2 + H+ ⇌ H2O + NADP + 3-Polyprenylcatechol in the cytosol. 2-polyprenylphenol,NADPH:oxygen oxidoreductase (6-hydroxylating), encoded by ads:FPL17_00990.
- delta-Tocopherol + S-Adenosyl-L-methionine → beta-Tocopherol + S-Adenosyl-homocysteine + H+ in the cytosol. RXN-2562 (EC 2.1.1.95), encoded by rev:HUE57_04210.
- gamma-Tocopherol + S-Adenosyl-L-methionine → Vitamin E + S-Adenosyl-homocysteine + H+ in the cytosol. S-adenosyl-L-methionine:gamma-tocopherol 5-O-methyltransferase (EC 2.1.1.95), encoded by rev:HUE57_04210.
- Chorismate → Pyruvate + 4-Hydroxybenzoate in the cytosol. chorismate pyruvate-lyase (4-hydroxybenzoate-forming) (EC 4.1.3.40), encoded by ads:FPL17_01190.
- 2-Methyl-6-phytylquinol + S-Adenosyl-L-methionine → 2,3-Dimethyl-5-phytylquinol + S-Adenosyl-homocysteine + H+ in the cytosol. R07501 (EC 2.1.1.-, 2.1.1.295), encoded by anb:ANA_C11801.

Genes: ads:FPL17_10950, ajn:BVL33_07125, ajn:BVL33_00865, ads:FPL17_07655, esj:SJ05684_b55300, ncn:BZZ01_16035, ajn:BVL33_00220, ads:FPL17_16765, ahl:AHTJS_07745, ads:FPL17_10000, ads:FPL17_18740, dat:HRM2_16600, ads:FPL17_03540, mac:MA_1319, fgi:OP10G_1873, lan:Lacal_0522, ahl:AHTJS_14715, spik:EXU85_17920, tmz:Tmz1t_2489, pbm:CL52_13830, zal:AZF00_05625, ajn:BVL33_01085, bpe:BP0942, ads:FPL17_00985, tts:Ththe16_1102, ney:NCS13_1_0163, ads:FPL17_00990, rev:HUE57_04210, ads:FPL17_01190, anb:ANA_C11801, ahl:AHTJS_10190, ahl:AHTJS_12675